One subsystem of AGORA2 Bacillus atrophaeus 1013 2, a genome-scale metabolic model of Bacillus atrophaeus 1013 2, version 2.01: 19 reactions and 6 genes.

1. alpha-amino acid:NAD+ oxidoreductase (deaminating)
   alpha-Amino acid + H2O + NAD+ <=> 2-Oxocarboxylate + NADH + Ammonium  (cytosol)
   Genes: BATR132_RS01185 or WP_003325501.1

2. Hydrolysis of L-alanyl-L-aspartate, EC 3.4.11.23
   L-alanyl-L-aspartate + H2O <=> L-alanine + L-aspartate  (cytosol)
   Genes: (BATR132_RS17390 or BATR132_RS18270) or BATR132_RS09970 or BATR132_RS00990

3. Hydrolysis of L-alanyl-L-glutamine, EC 3.4.11.23
   L-alanyl-L-glutamine + H2O <=> L-alanine + L-glutamine  (cytosol)
   Genes: (BATR132_RS18270 or BATR132_RS17390) or BATR132_RS09970 or BATR132_RS00990

4. Hydrolysis of L-alanyl-L-glutamate, EC 3.4.11.23
   L-alanyl-L-glutamate + H2O <=> L-alanine + L-glutamate  (cytosol)
   Genes: (BATR132_RS17390 or BATR132_RS18270) or BATR132_RS09970 or BATR132_RS00990

5. Hydrolysis of L-alanylglycine, EC 3.4.11.23
   L-alanylglycine + H2O <=> L-alanine + Glycine  (cytosol)
   Genes: (BATR132_RS18270 or BATR132_RS17390) or BATR132_RS09970 or BATR132_RS00990

6. Hydrolysis of L-alanyl-L-histidine, EC 3.4.11.23
   L-alanyl-L-histidine + H2O <=> L-alanine + L-histidine  (cytosol)
   Genes: (BATR132_RS18270 or BATR132_RS17390) or BATR132_RS09970 or BATR132_RS00990

7. Hydrolysis of L-alanyl-L-leucine, EC 3.4.11.23
   L-alanyl-L-leucine + H2O <=> L-alanine + L-leucine  (cytosol)
   Genes: (BATR132_RS18270 or BATR132_RS17390) or BATR132_RS09970 or BATR132_RS00990

8. Hydrolysis of L-alanyl-L-threonine, EC 3.4.11.23
   L-alanyl-L-threonine + H2O <=> L-alanine + L-threonine  (cytosol)
   Genes: (BATR132_RS17390 or BATR132_RS18270) or BATR132_RS09970 or BATR132_RS00990

9. Hydrolysis of L-methionyl-L-alanine, EC 3.4.11.23
   H2O + L-methionyl-L-alanine <=> L-alanine + L-methionine  (cytosol)
   Genes: (BATR132_RS18270 or BATR132_RS17390) or BATR132_RS09970 or BATR132_RS00990

10. Hydrolysis of Glycyl-L-methionine, EC 3.4.11.23
   Glycyl-L-methionine + H2O <=> Glycine + L-methionine  (cytosol)
   Genes: (BATR132_RS17390 or BATR132_RS18270) or BATR132_RS09970 or BATR132_RS00990

11. Hydrolysis of Glycyl-L-asparagine, EC 3.4.11.23
   Glycyl-L-asparagine + H2O <=> L-asparagine + Glycine  (cytosol)
   Genes: (BATR132_RS17390 or BATR132_RS18270) or BATR132_RS09970 or BATR132_RS00990

12. Hydrolysis of Glycyl-L-aspartate, EC 3.4.11.23
   Glycyl-L-aspartate + H2O <=> L-aspartate + Glycine  (cytosol)
   Genes: (BATR132_RS18270 or BATR132_RS17390) or BATR132_RS09970 or BATR132_RS00990

13. Hydrolysis of Glycyl-L-glutamine, EC 3.4.11.23
   Glycyl-L-glutamine + H2O <=> L-glutamine + Glycine  (cytosol)
   Genes: (BATR132_RS18270 or BATR132_RS17390) or BATR132_RS09970 or BATR132_RS00990

14. Hydrolysis of Glycyl-L-glutamate, EC 3.4.11.23
   Glycyl-L-glutamate + H2O <=> L-glutamate + Glycine  (cytosol)
   Genes: (BATR132_RS18270 or BATR132_RS17390) or BATR132_RS09970 or BATR132_RS00990

15. Hydrolysis of Glycylleucine, EC 3.4.11.2
   Glycylleucine + H2O <=> Glycine + L-leucine  (cytosol)
   Genes: (BATR132_RS17390 or BATR132_RS18270) or BATR132_RS09970 or BATR132_RS00990

16. Hydrolysis of Glycylphenylalanine, EC 3.4.11.2
   Glycylphenylalanine + H2O <=> Glycine + L-phenylalanine  (cytosol)
   Genes: (BATR132_RS17390 or BATR132_RS18270) or BATR132_RS09970 or BATR132_RS00990

17. Hydrolysis of Prolylglycine, EC 3.4.13.18
   Glycylproline + H2O <=> Glycine + L-proline  (cytosol)
   Genes: (BATR132_RS17390 or BATR132_RS18270) or BATR132_RS09970 or BATR132_RS00990

18. Hydrolysis of Glycyl-L-tyrosine, EC 3.4.11.23
   Glycyl-L-tyrosine + H2O <=> Glycine + L-tyrosine  (cytosol)
   Genes: (BATR132_RS18270 or BATR132_RS17390) or BATR132_RS09970 or BATR132_RS00990

19. Gly-Cys aminopeptidase
   Gly-Cys + H2O => L-cysteine + Glycine  (cytosol)
   Genes: (BATR132_RS18270 or BATR132_RS17390) or BATR132_RS09970 or BATR132_RS00990

Subsystem: Peptide metabolism